One subsystem of Path2Models BMID000000140787, a genome-scale metabolic model of Dyadobacter fermentans (strain ATCC 700827 / DSM 18053 / NS114): 1 reaction and 2 genes.
The model assigns no subsystems; reactions are grouped by the KEGG pathway of their KEGG reaction, so a group may be only a fragment of its pathway. Arrows are two-way because the pipeline did not curate directions.

1. Aldehyde:NAD+ oxidoreductase, EC 1.2.1.3
   H2O + perillyl aldehyde + NAD(+) <-> 2 H(+) + NADH(2-) + perillate  (intracellular)
   Genes: Dfer_0072 or Dfer_5034

Genes: Dfer_0072, Dfer_5034

Subsystem: Limonene and pinene degradation